Aminoacyl-tRNA biosynthesis - Cobetia sp. cqz5-12
KEGG pathway cobc00970
Organism: Cobetia sp. cqz5-12 (Prokaryotes > Bacteria > other Gammaproteobacteria > Cobetia)
Projected from a reference pathway through KEGG orthologs, so not all of it need apply to this organism.
Only part of this genome's gene assignments is listed here.
Class: Genetic Information Processing > Translation

Reactions
  L-Tyrosine => L-Tyrosyl-tRNA(Tyr). ATP + L-Tyrosine + tRNA(Tyr) <=> AMP + Diphosphate + L-Tyrosyl-tRNA(Tyr) (R02918, EC 6.1.1.1). Catalysed by tyrosyl-tRNA synthetase: F8A90_00895.
  L-Alanine => L-Alanyl-tRNA. ATP + L-Alanine + tRNA(Ala) <=> AMP + Diphosphate + L-Alanyl-tRNA (R03038, EC 6.1.1.7). Catalysed by alanyl-tRNA synthetase: alaS (F8A90_15405).
  L-Arginine => L-Arginyl-tRNA(Arg). ATP + L-Arginine + tRNA(Arg) <=> AMP + Diphosphate + L-Arginyl-tRNA(Arg) (R03646, EC 6.1.1.19). Catalysed by arginyl-tRNA synthetase: F8A90_15520.
  L-Asparaginyl-tRNA(Asn) => L-Aspartyl-tRNA(Asn). L-Asparaginyl-tRNA(Asn) + L-Glutamate + Orthophosphate + ADP <=> L-Aspartyl-tRNA(Asn) + L-Glutamine + ATP + H2O (R04212, EC 6.3.5.6). Catalysed by aspartyl-tRNA(Asn)/glutamyl-tRNA(Gln) amidotransferase subunit A: gatA (F8A90_03335), F8A90_07315, F8A90_07645; aspartyl-tRNA(Asn)/glutamyl-tRNA(Gln) amidotransferase subunit B: gatB (F8A90_03330); aspartyl-tRNA(Asn)/glutamyl-tRNA(Gln) amidotransferase subunit C: gatC (F8A90_03340).
  L-Cysteine => L-Cysteinyl-tRNA(Cys). ATP + L-Cysteine + tRNA(Cys) <=> AMP + Diphosphate + L-Cysteinyl-tRNA(Cys) (R03650, EC 6.1.1.16). Catalysed by cysteinyl-tRNA synthetase: F8A90_12510.
  L-Glutamine => Glutaminyl-tRNA. ATP + L-Glutamine + tRNA(Gln) <=> AMP + Diphosphate + Glutaminyl-tRNA (R03652, EC 6.1.1.18). Catalysed by glutaminyl-tRNA synthetase: F8A90_12515.
  Glutaminyl-tRNA => L-Glutamyl-tRNA(Gln). Glutaminyl-tRNA + L-Glutamate + Orthophosphate + ADP <=> L-Glutamyl-tRNA(Gln) + L-Glutamine + ATP + H2O (R03905, EC 6.3.5.7). Catalysed by aspartyl-tRNA(Asn)/glutamyl-tRNA(Gln) amidotransferase subunit A: gatA, F8A90_07315, F8A90_07645; aspartyl-tRNA(Asn)/glutamyl-tRNA(Gln) amidotransferase subunit B: gatB; aspartyl-tRNA(Asn)/glutamyl-tRNA(Gln) amidotransferase subunit C: gatC.
  Glycine => Glycyl-tRNA(Gly). ATP + Glycine + tRNA(Gly) <=> AMP + Diphosphate + Glycyl-tRNA(Gly) (R03654, EC 6.1.1.14). Catalysed by glycyl-tRNA synthetase alpha chain: glyQ (F8A90_00045); glycyl-tRNA synthetase beta chain: F8A90_00040.
  L-Histidine => L-Histidyl-tRNA(His). ATP + L-Histidine + tRNA(His) <=> AMP + Diphosphate + L-Histidyl-tRNA(His) (R03655, EC 6.1.1.21). Catalysed by histidyl-tRNA synthetase: hisS (F8A90_14640).
  L-Isoleucine => L-Isoleucyl-tRNA(Ile). ATP + L-Isoleucine + tRNA(Ile) <=> AMP + Diphosphate + L-Isoleucyl-tRNA(Ile) (R03656, EC 6.1.1.5). Catalysed by isoleucyl-tRNA synthetase: ileS (F8A90_16420).
  L-Leucine => L-Leucyl-tRNA. ATP + L-Leucine + tRNA(Leu) <=> AMP + Diphosphate + L-Leucyl-tRNA (R03657, EC 6.1.1.4). Catalysed by leucyl-tRNA synthetase: F8A90_02980.
  L-Lysine => L-Lysyl-tRNA. ATP + L-Lysine + tRNA(Lys) <=> AMP + Diphosphate + L-Lysyl-tRNA (R03658, EC 6.1.1.6). Catalysed by lysyl-tRNA synthetase, class II: lysS (F8A90_15935).
  L-Methionine => L-Methionyl-tRNA. ATP + L-Methionine + tRNA(Met) <=> AMP + Diphosphate + L-Methionyl-tRNA (R03659, EC 6.1.1.10). Catalysed by methionyl-tRNA synthetase: metG (F8A90_11810).
  L-Methionyl-tRNA + 10-Formyltetrahydrofolate <=> Tetrahydrofolate + N-Formylmethionyl-tRNA (R03940, EC 2.1.2.9). Catalysed by methionyl-tRNA formyltransferase: F8A90_14725.
  L-Phenylalanine => L-Phenylalanyl-tRNA(Phe). ATP + L-Phenylalanine + tRNA(Phe) <=> AMP + Diphosphate + L-Phenylalanyl-tRNA(Phe) (R03660, EC 6.1.1.20). Catalysed by phenylalanyl-tRNA synthetase alpha chain: pheS (F8A90_12235); phenylalanyl-tRNA synthetase beta chain: pheT (F8A90_12230).
  L-Proline => L-Prolyl-tRNA(Pro). ATP + L-Proline + tRNA(Pro) <=> AMP + Diphosphate + L-Prolyl-tRNA(Pro) (R03661, EC 6.1.1.15). Catalysed by prolyl-tRNA synthetase: F8A90_12940.
  L-Serine => L-Seryl-tRNA(Ser). ATP + L-Serine + tRNA(Ser) <=> AMP + Diphosphate + L-Seryl-tRNA(Ser) (R03662, EC 6.1.1.11). Catalysed by seryl-tRNA synthetase: serS (F8A90_03895).
  L-Threonine => L-Threonyl-tRNA(Thr). ATP + L-Threonine + tRNA(Thr) <=> AMP + Diphosphate + L-Threonyl-tRNA(Thr) (R03663, EC 6.1.1.3). Catalysed by threonyl-tRNA synthetase: thrS (F8A90_12255).
  L-Tryptophan => L-Tryptophanyl-tRNA(Trp). ATP + L-Tryptophan + tRNA(Trp) <=> AMP + Diphosphate + L-Tryptophanyl-tRNA(Trp) (R03664, EC 6.1.1.2). Catalysed by tryptophanyl-tRNA synthetase: F8A90_14995, F8A90_15810.
  L-Valine => L-Valyl-tRNA(Val). ATP + L-Valine + tRNA(Val) <=> AMP + Diphosphate + L-Valyl-tRNA(Val) (R03665, EC 6.1.1.9). Catalysed by valyl-tRNA synthetase: F8A90_01370.
  L-Aspartate => L-Aspartyl-tRNA(Asp). tRNA(Asp) + L-Aspartate + ATP <=> L-Aspartyl-tRNA(Asp) + Diphosphate + AMP (R05577, EC 6.1.1.12). Catalysed by aspartyl-tRNA synthetase: aspS (F8A90_08730).
  L-Glutamate => L-Glutamyl-tRNA(Glu). tRNA(Glu) + L-Glutamate + ATP <=> L-Glutamyl-tRNA(Glu) + Diphosphate + AMP (R05578, EC 6.1.1.17). Catalysed by glutamyl-tRNA synthetase: F8A90_02485.
  L-Serine => L-Seryl-tRNA(Sec). ATP + L-Serine + tRNA(Sec) <=> AMP + Diphosphate + L-Seryl-tRNA(Sec) (R08218, EC 6.1.1.11). Catalysed by seryl-tRNA synthetase: serS.

Other genes on the map
  F8A90_01500: tRNA-Asp [K14221]
  F8A90_12485: tRNA-His [K14226]
